Lysine biosynthesis - Chlamydia trachomatis Sweden2
KEGG pathway csw00300
Organism: Chlamydia trachomatis Sweden2 (Prokaryotes > Bacteria > Chlamydiota > Chlamydia)
Projected from a reference pathway through KEGG orthologs, so not all of it need apply to this organism.
Class: Metabolism > Amino acid metabolism

## Lysine biosynthesis, DAP aminotransferase pathway, aspartate => lysine (module M00527, partly present)
1) L-Aspartate => 4-Phospho-L-aspartate. ATP + L-Aspartate <=> ADP + 4-Phospho-L-aspartate (R00480, EC 2.7.2.4). Catalysed by aspartate kinase: lysC (SW2_3671).
2) 4-Phospho-L-aspartate => L-Aspartate 4-semialdehyde. L-Aspartate 4-semialdehyde + Orthophosphate + NADP+ <=> 4-Phospho-L-aspartate + NADPH + H+ (R02291, EC 1.2.1.11). Catalysed by aspartate-semialdehyde dehydrogenase: asd (SW2_3681).
3) L-Aspartate 4-semialdehyde => (2S,4S)-4-Hydroxy-2,3,4,5-tetrahydrodipicolinate. L-Aspartate 4-semialdehyde + Pyruvate <=> (2S,4S)-4-Hydroxy-2,3,4,5-tetrahydrodipicolinate + H2O (R10147, EC 4.3.3.7). Catalysed by 4-hydroxy-tetrahydrodipicolinate synthase: dapA (SW2_3661).
4) (2S,4S)-4-Hydroxy-2,3,4,5-tetrahydrodipicolinate => 2,3,4,5-Tetrahydrodipicolinate. 2,3,4,5-Tetrahydrodipicolinate + NAD+ + H2O <=> (2S,4S)-4-Hydroxy-2,3,4,5-tetrahydrodipicolinate + NADH + H+ (R04198, EC 1.17.1.8). Catalysed by 4-hydroxy-tetrahydrodipicolinate reductase: dapB (SW2_3691). Alternatively: 2,3,4,5-Tetrahydrodipicolinate + NADP+ + H2O <=> (2S,4S)-4-Hydroxy-2,3,4,5-tetrahydrodipicolinate + NADPH + H+ (R04199, EC 1.17.1.8). Catalysed by 4-hydroxy-tetrahydrodipicolinate reductase: dapB.
5) 2,3,4,5-Tetrahydrodipicolinate <=> LL-2,6-Diaminoheptanedioate. LL-2,6-Diaminoheptanedioate + 2-Oxoglutarate <=> 2,3,4,5-Tetrahydrodipicolinate + L-Glutamate + H2O (R07613, EC 2.6.1.83). Catalysed by LL-diaminopimelate aminotransferase: dapL (SW2_3961).
6) LL-2,6-Diaminoheptanedioate <=> meso-2,6-Diaminoheptanedioate (R02735, EC 5.1.1.7). Catalysed by diaminopimelate epimerase: dapF (SW2_4381).
7) meso-2,6-Diaminoheptanedioate => L-Lysine. Reaction R00451. No gene is listed for this step.

## Further reactions
- meso-2,6-Diaminoheptanedioate => UDP-N-acetylmuramoyl-L-alanyl-gamma-D-glutamyl-meso-2,6-diaminopimelate. ATP + UDP-N-acetylmuramoyl-L-alanyl-D-glutamate + meso-2,6-Diaminoheptanedioate <=> ADP + Orthophosphate + UDP-N-acetylmuramoyl-L-alanyl-gamma-D-glutamyl-meso-2,6-diaminopimelate (R02788, EC 6.3.2.13). Catalysed by UDP-N-acetylmuramoyl-L-alanyl-D-glutamate--2,6-diaminopimelate ligase: murE (SW2_2711).
- UDP-N-acetylmuramoyl-L-alanyl-gamma-D-glutamyl-meso-2,6-diaminopimelate => UDP-N-acetylmuramoyl-L-alanyl-D-glutamyl-6-carboxy-L-lysyl-D-alanyl-D-alanine. ATP + UDP-N-acetylmuramoyl-L-alanyl-gamma-D-glutamyl-meso-2,6-diaminopimelate + D-Alanyl-D-alanine <=> ADP + Orthophosphate + UDP-N-acetylmuramoyl-L-alanyl-D-glutamyl-6-carboxy-L-lysyl-D-alanyl-D-alanine (R04617, EC 6.3.2.10). Catalysed by UDP-N-acetylmuramoyl-tripeptide--D-alanyl-D-alanine ligase: murF (SW2_7681).
